AGORA2 Acinetobacter baumannii OIFC110: Butanoate metabolism
Organism: Acinetobacter baumannii OIFC110
12 reactions and 25 genes.

1. Acetyl-CoA:acetoacetyl-CoA transferase, reversible, EC 2.8.3.8
   Acetoacetyl-CoA + Acetate ⇌ Acetoacetate + Acetyl-CoA  (cytosol)
   Genes: ACIN5110_RS07725 and unknown gene

2. acetoin dehydrogenase complex, EC 2.3.1.190
   (R)-Acetoin + Coenzyme A + Nicotinamide adenine dinucleotide ⇌ Acetaldehyde + Acetyl-CoA + proton + Nicotinamide adenine dinucleotide - reduced  (cytosol)
   Genes: ACIN5110_RS07885 and ACIN5110_RS07895 and ACIN5110_RS07890 and ACIN5110_RS07880

3. Acetyl-CoA:butyrate-CoA transferase, reversible, EC 2.8.3.8
   Acetate + Butanoyl-CoA ⇌ Acetyl-CoA + Butyrate  (cytosol)
   Genes: ACIN5110_RS07725 and unknown gene

4. acyl-CoA dehydrogenase (hexanoyl-CoA), EC 1.3.8.1
   proton + trans-Hex-2-enoyl-CoA + Nicotinamide adenine dinucleotide - reduced ⇌ Hexanoyl-CoA (n-C6:0CoA) + Nicotinamide adenine dinucleotide  (cytosol)
   Genes: ACIN5110_RS21560 or ACIN5110_RS17885 or ACIN5110_RS15595 or ACIN5110_RS19615 or ACIN5110_RS19345 or ACIN5110_RS05095

5. R R butanediol dehydrogenase, EC 1.1.1.4
   R R 2 3 Butanediol + Nicotinamide adenine dinucleotide ⇌ (R)-Acetoin + proton + Nicotinamide adenine dinucleotide - reduced  (cytosol)
   Genes: ACIN5110_RS07870

6. Hydroxymethylglutaryl-CoA lyase, EC 4.1.3.4
   Hydroxymethylglutaryl-CoA → Acetoacetate + Acetyl-CoA  (cytosol)
   Genes: ACIN5110_RS22095 or ACIN5110_RS21835

7. malate decarboxylating oxidoreductase (decarboxylating), EC 1.1.1.83
   D-Malate + Nicotinamide adenine dinucleotide → Carbon dioxide + Nicotinamide adenine dinucleotide - reduced + Pyruvate  (cytosol)
   Genes: ACIN5110_RS17645 and ACIN5110_RS17645

8. acetoacetyl-CoA reductase reversible
   Acetoacetyl-CoA + proton + Nicotinamide adenine dinucleotide phosphate - reduced → (S)-3-hydroxybutanoyl-CoA(4-) + Nicotinamide adenine dinucleotide phosphate  (cytosol)
   Genes: ACIN5110_RS21905

9. (S)-3-Hydroxybutanoyl-coa[c] 3-epimerase, EC 5.1.2.3
   (S)-3-hydroxybutanoyl-CoA(4-) ⇌ (R)-3-hydroxybutanoyl-CoA(4-)  (cytosol)
   Genes: ACIN5110_RS16295 or ACIN5110_RS10650

10. (S,S)-Butane-2,3-diol:NAD+ oxidoreductase, EC 1.1.1.76
   (S,S)-2,3-Butanediol + Nicotinamide adenine dinucleotide ⇌ (S)-Acetoin + proton + Nicotinamide adenine dinucleotide - reduced  (cytosol)
   Genes: ACIN5110_RS07870 or ACIN5110_RS07875

11. acyl-CoA dehydrogenase (butanoyl-CoA), EC 1.3.8.1
   crotonoyl-CoA(4-) + proton + Nicotinamide adenine dinucleotide - reduced ⇌ Butanoyl-CoA + Nicotinamide adenine dinucleotide  (cytosol)
   Genes: (ACIN5110_RS15595 or ACIN5110_RS21560 or ACIN5110_RS17885 or ACIN5110_RS19615 or ACIN5110_RS19345 or ACIN5110_RS05095) or (ACIN5110_RS06900 or ACIN5110_RS21960 or ACIN5110_RS20270 or ACIN5110_RS21890 or ACIN5110_RS15555)

12. acyl-CoA dehydrogenase (butanoyl-CoA)
   Butanoyl-CoA + Flavin adenine dinucleotide oxidized → crotonoyl-CoA(4-) + Flavin adenine dinucleotide reduced  (cytosol)
   Genes: ACIN5110_RS21815

Genes: ACIN5110_RS16295, ACIN5110_RS10650, ACIN5110_RS07725, ACIN5110_RS15595, ACIN5110_RS21560, ACIN5110_RS17885, ACIN5110_RS19615, ACIN5110_RS19345, ACIN5110_RS05095, ACIN5110_RS06900, ACIN5110_RS21960, ACIN5110_RS20270, ACIN5110_RS21890, ACIN5110_RS15555, ACIN5110_RS21815, ACIN5110_RS07885, ACIN5110_RS07895, ACIN5110_RS07890, ACIN5110_RS07880, ACIN5110_RS07870, ACIN5110_RS22095, ACIN5110_RS21835, ACIN5110_RS17645, ACIN5110_RS21905, ACIN5110_RS07875